Organism: Bos taurus
Category: Metabolite Pathway / Metabolic
Propagated by homology from SMP0021971

Description
A triglyceride (TG, triacylglycerol, TAG, or triacylglyceride) is an ester derived from glycerol and three fatty acids. Triglycerides are the main constituents of body fat in humans and other animals, as well as vegetable fat. They are also present in the blood to enable the bidirectional transference of adipose fat and blood glucose from the liver, and are a major component of human skin oils (Wikipedia). De novo biosynthesis of triglycerides is also known as the phosphatidic acid pathway, and it is mainly associated with the liver and adipose tissue. All membrane-localized enzymes are coloured dark green in the image. First, dihydroxyacetone phosphate (or glycerone phosphate) from glycolysis is used by the cytosolic enzyme glycerol-3-phosphate dehydrogenase [NAD(+)] to synthesize sn-glycerol 3-phosphate. Second, the mitochondrial outer membrane enzyme glycerol-3-phosphate acyltransferase esterifies an acyl-group to the sn-1 position of sn-glycerol 3-phosphate to form 1-acyl-sn-glycerol 3-phosphate (lysophosphatidic acid or LPA). The next three steps are localized to the endoplasmic reticulum membrane. The enzyme 1-acyl-sn-glycerol-3-phosphate acyltransferase converts LPA into phosphatidic acid (1,2-diacyl-sn-glycerol 3-phosphate) by esterifying an acyl-group to the sn-2 position of the glycerol backbone. Next, magnesium-dependent phosphatidate phosphatase catalyzes the conversion of phosphatidic acid into diacylglycerol. Last, the enzyme diacylglycerol O-acyltransferase synthesizes triacylglycerol from diacylglycerol and a fatty acyl-CoA.

Steps
1. NADH + Dihydroxyacetone phosphate + Hydrogen Ion => NAD + Glycerol 3-phosphate; catalysed by Glycerol-3-phosphate dehydrogenase [NAD(+)], cytoplasmic (GPD1)
2. Glycerol 3-phosphate + cis-Vaccenoyl-CoA => Coenzyme A + LPA(18:1(11Z)/0:0); catalysed by Dihydroxyacetone phosphate acyltransferase (GNPAT)
3. Transport: LPA(18:1(11Z)/0:0) [Mitochondrial Outer Membrane] => LPA(18:1(11Z)/0:0) [Endoplasmic Reticulum Membrane]
4. Arachidonyl-CoA + LPA(18:1(11Z)/0:0) => Coenzyme A + PA(18:1(11Z)/20:4(5Z,8Z,11Z,14Z)); catalysed by 1-acyl-sn-glycerol-3-phosphate acyltransferase alpha (AGPAT1)
5. Water + PA(18:1(11Z)/20:4(5Z,8Z,11Z,14Z)) => DG(18:1(11Z)/20:4(5Z,8Z,11Z,14Z)/0:0) + Phosphate; catalysed by Lipin 1 (LPIN1)
6. DG(18:1(11Z)/20:4(5Z,8Z,11Z,14Z)/0:0) + Eicosatetraenoyl-CoA => Coenzyme A + TG(18:1(11Z)/20:4(5Z,8Z,11Z,14Z)/20:4(8Z,11Z,14Z,17Z)); catalysed by Diacylglycerol O-acyltransferase 1 (DGAT1)

Linked pathways
Glycolysis via Dihydroxyacetone phosphate

Proteins
Glycerol-3-phosphate dehydrogenase [NAD(+)], cytoplasmic (GPD1, Q5EA88); Dihydroxyacetone phosphate acyltransferase (GNPAT, A4IF87); Lipin 1 (LPIN1, E1BPE8); Diacylglycerol O-acyltransferase 1 (DGAT1, Q8MK44); 1-acyl-sn-glycerol-3-phosphate acyltransferase alpha (AGPAT1, Q95JH2)

Metabolites
Arachidonyl-CoA; Coenzyme A; DG(18:1(11Z)/20:4(5Z,8Z,11Z,14Z)/0:0); Dihydroxyacetone phosphate; Eicosatetraenoyl-CoA; Glycerol 3-phosphate; Hydrogen Ion; LPA(18:1(11Z)/0:0); NAD; NADH; PA(18:1(11Z)/20:4(5Z,8Z,11Z,14Z)); Phosphate; TG(18:1(11Z)/20:4(5Z,8Z,11Z,14Z)/20:4(8Z,11Z,14Z,17Z)); Water; cis-Vaccenoyl-CoA

References
PMID 8944226, PMID 16305752, PMID 11860120, PMID 19393038, PMID 11827942, PMID 12077321

Pathway: De Novo Triacylglycerol Biosynthesis TG(18:1(11Z)/20:4(5Z,8Z,11Z,14Z)/20:4(8Z,11Z,14Z,17Z)) (SMP0075049, PW076065)